Unassigned in an organism or community that the file does not name
Subsystem of Shewanella_sp_NWS_MAG_00001_testmultiplegenomes (TheMEMOLab/SalmonMicrobialGenomeAtlas_SMGA), a genome-scale metabolic model of an organism or community that the file does not name. It holds 4 reactions and 4 genes.

1. Propinol Adenylate:Coa Ligase (AMP-Forming) Ec:6.2.1.17 Ec:6.2.1.1 (r0220)
   Propinol adenylate + CoA <=> AMP + H+ + Propanoyl-CoA  (cytosol)
   Genes: Shewanella_sp._NWS_MAG_00001__testmultiplegenomes.RAST.CDS.1762

2. ATP:(R)-Glycerate 3-Phosphotransferase Ec:2.7.1.31 (r0339)
   ATP + D-glycerate => 3-Phospho-D-glycerate + ADP + H+  (cytosol)
   Genes: Shewanella_sp._NWS_MAG_00001__testmultiplegenomes.RAST.CDS.220 or Shewanella_sp._NWS_MAG_00001__testmultiplegenomes.RAST.CDS.328

3. Isocitrate:NADP+ Oxidoreductase (Decarboxylating) Ec:1.1.1.42 (r0422)
   Isocitrate + NADP+ <=> oxalatosuccinate(3-) + H+ + NADPH  (cytosol)
   Genes: Shewanella_sp._NWS_MAG_00001__testmultiplegenomes.RAST.CDS.1727

4. Oxalosuccinate:NADP+ Oxidoreductase (Decarboxylating) Ec:1.1.1.42 (r0082)
   oxalatosuccinate(3-) + H+ => 2-Oxoglutarate + CO2  (cytosol)
   Genes: Shewanella_sp._NWS_MAG_00001__testmultiplegenomes.RAST.CDS.1727